One subsystem of E. coli iJR904 (bioasp/meneco-pp), a genome-scale metabolic model of an organism or community that the file does not name: 17 reactions.
The model file names no subsystems; reactions are grouped by the subsystem or pathway that their identifiers have in BiGG, VMH, KEGG or MetaCyc, so a group may be only a fragment of its pathway.

1. 3-deoxy-D-arabino-heptulosonate 7-phosphate synthetase, EC 2.5.1.54
   D-Erythrose 4-phosphate + H2O + Phosphoenolpyruvate => Phosphate + 2-Dehydro-3-deoxy-D-arabino-heptonate 7-phosphate  (cytosol)

2. 3-dehydroquinate dehydratase, irreversible, EC 4.2.1.10
   3-Dehydroquinate => H2O + 3-Dehydroshikimate  (cytosol)

3. Shikimate dehydrogenase, EC 1.1.1.25, 1.1.1.282
   3-Dehydroshikimate + H+ + Nicotinamide adenine dinucleotide phosphate - reduced <=> Shikimate + Nicotinamide adenine dinucleotide phosphate  (cytosol)

4. Shikimate kinase, EC 2.7.1.71
   ATP C10H12N5O13P3 + Shikimate => ADP C10H12N5O10P2 + H+ + Shikimate 5-phosphate  (cytosol)

5. 3-phosphoshikimate 1-carboxyvinyltransferase, EC 2.5.1.19
   Phosphoenolpyruvate + Shikimate 5-phosphate <=> Phosphate + 5-O-(1-Carboxyvinyl)-3-phosphoshikimate  (cytosol)

6. Chorismate synthase, EC 4.2.3.5
   5-O-(1-Carboxyvinyl)-3-phosphoshikimate => Phosphate + Chorismate  (cytosol)

7. Anthranilate synthase, EC 4.1.3.27
   Chorismate + gln-L => Pyruvate + H+ + glu-L + Anthranilate  (cytosol)

8. Anthranilate phosphoribosyltransferase, EC 2.4.2.18
   Anthranilate + 5-Phospho-alpha-D-ribose 1-diphosphate => N-(5-Phospho-D-ribosyl)anthranilate + Diphosphate  (cytosol)

9. Phenylalanine transaminase, EC 2.6.1.1, 2.6.1.5, 2.6.1.57
   2-Oxoglutarate + phe-L <=> glu-L + Phenylpyruvate  (cytosol)

10. Tyrosine transaminase, EC 2.6.1.1, 2.6.1.5, 2.6.1.57
   2-Oxoglutarate + tyr-L <=> glu-L + 3-(4-Hydroxyphenyl)pyruvate  (cytosol)

11. Tryptophanase (L-tryptophan), EC 4.1.99.1
   H2O + trp-L <=> Pyruvate + Indole + Ammonium  (cytosol)

12. Tryptophan synthase (indole), EC 4.2.1.122, 4.2.1.20
   Indole + ser-L => trp-L + H2O  (cytosol)

13. Chorismate mutase, EC 5.4.99.5
   Chorismate => Prephenate  (cytosol)

14. Prephenate dehydrogenase, EC 1.3.1.12
   Nicotinamide adenine dinucleotide + Prephenate => CO2 + Nicotinamide adenine dinucleotide - reduced + 3-(4-Hydroxyphenyl)pyruvate  (cytosol)

15. Prephenate dehydratase, EC 4.2.1.51, 4.2.1.91
   H+ + Prephenate => CO2 + Phenylpyruvate + H2O  (cytosol)

16. Indole-3-glycerol-phosphate synthase, EC 4.1.1.48
   1-(2-Carboxyphenylamino)-1-deoxy-D-ribulose 5-phosphate + H+ => CO2 + C'-(3-Indolyl)-glycerol 3-phosphate + H2O  (cytosol)

17. Tryptophan synthase (indoleglycerol phosphate), EC 4.1.2.8, 4.2.1.20
   C'-(3-Indolyl)-glycerol 3-phosphate => Indole + Glyceraldehyde 3-phosphate  (cytosol)

Subsystem: Tyrosine, Tryptophan, and Phenylalanine Metabolism